Valine, leucine and isoleucine biosynthesis in Clostridium saudiense (metagenomic species pangenome msp_0362)
Subsystem of Gut microbiome atlas model msp_0362, a genome-scale metabolic model of Clostridium saudiense (metagenomic species pangenome msp_0362). It holds 12 reactions.
The model file names no subsystems; reactions are grouped by the subsystem or pathway that their identifiers have in BiGG, VMH, KEGG or MetaCyc, so a group may be only a fragment of its pathway.

1. rxn00735, EC 1.1.1.85
   NADH + CO2 + 2-Oxobutyrate <-> NAD + D-erythro-3-Methylmalate  (cytosol)

2. rxn02751
   H2O + Citraconate <-> D-erythro-3-Methylmalate  (cytosol)

3. 3-Carboxy-3-hydroxy-4-methylpentanoate 3-methyl-2-oxobutanoate-lyase (rxn00902), EC 2.3.3.13, 4.1.3.12
   H2O + Acetyl-CoA + 3-Methyl-2-oxobutanoate -> CoA + H+ + 2-Isopropylmalate  (cytosol)

4. 2-Isopropylmalate hydro-lyase (rxn02789), EC 4.2.1.33
   2-Isopropylmalate <-> H2O + 2-Isopropylmaleate  (cytosol)

5. 3-Isopropylmalate hydro-lyase (rxn02811), EC 4.2.1.33
   3-Isopropylmalate <-> H2O + 2-Isopropylmaleate  (cytosol)

6. (R)-2-Methylmalate hydro-lyase (rxn02749), EC 4.2.1.35
   D-Citramalate <-> H2O + Citraconate  (cytosol)

7. 3-Isopropylmalate:NAD+ oxidoreductase (rxn03062), EC 1.1.1.85
   NAD + 3-Isopropylmalate <-> NADH + H+ + 2-isopropyl-3-oxosuccinate  (cytosol)

8. (R)-2,3-Dihydroxy-3-methylbutanoate:NADP+ oxidoreductase (rxn03068), EC 1.1.1.86
   NADPH + H+ + 2-Oxo-3-hydroxyisovalerate -> NADP + 2,3-Dihydroxy-isovalerate  (cytosol)

9. 2-aceto-2-hydroxybutanoate synthase (rxn08043), EC 4.1.3.18
   Pyruvate + H+ + 2-Oxobutyrate -> CO2 + 2-Aceto-2-hydroxybutanoate  (cytosol)

10. (S)-2-Aceto-2-hydroxybutanoate:NADP+ oxidoreductase (isomerizing) (rxn03436), EC 1.1.1.86, 5.4.99.3
   2-Aceto-2-hydroxybutanoate <-> (R)-3-Hydroxy-3-methyl-2-oxopentanoate  (cytosol)

11. (R)-2,3-Dihydroxy-3-methylpentanoate:NADP+ oxidoreductase (rxn03435), EC 1.1.1.86
   NADPH + H+ + (R)-3-Hydroxy-3-methyl-2-oxopentanoate -> NADP + 2,3-Dihydroxy-3-methylvalerate  (cytosol)

12. (R)-2,3-Dihydroxy-3-methylpentanoate hydro-lyase (rxn03437), EC 4.2.1.9
   2,3-Dihydroxy-3-methylvalerate -> H2O + 3MOP  (cytosol)